A KEGG organism pathway
Organism: Streptococcus agalactiae NGBS572 (Prokaryotes > Bacteria > Bacilli > Streptococcus)
Derived from the reference map by orthology, which does not show that the pathway is active here.

Interactions and regulation (reference wiring, genes placed by orthology):
  Key: -> activation, -| inhibition, => induced expression, =| repressed expression, --- binding, -+- dissociation, ..> indirect effect, -/- lost interaction, ... state change.
  EN73_08760 [dltD] --- EN73_08770 [dltB]
  EN73_08765 [dltC] --- D-Alanine

Genes:
  EN73_10485: serine protease [K04771; EC 3.4.21.107]
  EN73_07530: peptidylprolyl isomerase [K03767; EC 5.2.1.8]
  EN73_08775: alanine-phosphoribitol ligase [K03367; EC 6.1.1.13]
  EN73_08770: D-alanyl-lipoteichoic acid biosynthesis protein [K03739]
  EN73_08765: alanine-phosphoribitol ligase [K14188; EC 6.1.1.13]
  EN73_08760: cytochrome C552 [K03740]
  EN73_10255: membrane protein [K14205; EC 2.3.2.3]

This pathway is Cationic antimicrobial peptide (CAMP) resistance - Streptococcus agalactiae NGBS572.
KEGG pathway sagg01503
Class: Human Diseases > Drug resistance: antimicrobial
